AGORA2 Erysipelotrichaceae nov ERR1022369: Heme synthesis
Organism: Erysipelotrichaceae nov ERR1022369
5 reactions and 4 genes.

- Coproporphyrinogen III + 2 H+ + O2 => 2 CO2 + 2 H2O + Protoporphyrinogen IX in the cytosol. Coproporphyrinogen Oxidase (O2 Required) (EC 1.3.3.3), encoded by ERR1022369.contigs.RAST.CDS.3718.
- L-Glutamate 1-semialdehyde <=> 5-Amino-4-oxopentanoate in the cytosol. glutamate-1-semialdehyde aminotransferase (EC 5.4.3.8), encoded by ERR1022369.contigs.RAST.CDS.2324.
- 2 5-Amino-4-oxopentanoate => 2 H2O + H+ + Porphobilinogen in the cytosol. Porphobilinogen Synthase (EC 4.2.1.24), encoded by ERR1022369.contigs.RAST.CDS.2325.
- H2O + 4 Porphobilinogen => Hydroxymethylbilane + 4 Ammonium in the cytosol. Hydroxymethylbilane Synthase (EC 2.5.1.61, 4.3.1.8), encoded by ERR1022369.contigs.RAST.CDS.2327.
- Hydroxymethylbilane => H2O + Uroporphyrinogen III in the cytosol. Uroporphyrinogen-Iii Synthase (EC 4.2.1.75), no gene assigned.